Pathway: Selenocompound metabolism - Vibrio sp. J383
KEGG pathway viz00450
Organism: Vibrio sp. J383 (Prokaryotes > Bacteria > other Gammaproteobacteria > Vibrio)
Genes are placed on KEGG's reference pathway by orthology. The organism may not use every step.
Only part of this genome's gene assignments is listed here.
Class: Metabolism > Metabolism of other amino acids

## Reactions
* Selenate => Adenylyl selenate. ATP + Selenate <=> Diphosphate + Adenylyl selenate (R04929, EC 2.7.7.4). Catalysed by sulfate adenylyltransferase subunit 1: cysN (M4S28_15880); sulfate adenylyltransferase subunit 2: cysD (M4S28_15885).
* Selenohomocysteine => L-Selenomethionine. Selenohomocysteine + 5-Methyltetrahydropteroyltri-L-glutamate <=> L-Selenomethionine + Tetrahydropteroyltri-L-glutamate (R09365, EC 2.1.1.13). Catalysed by 5-methyltetrahydrofolate--homocysteine methyltransferase: metH (M4S28_02865).
* Selenite => Hydrogen selenide. Hydrogen selenide + 3 NADP+ + 3 H2O <=> Selenite + 3 NADPH + 5 H+ (R03596, EC 1.8.1.9). Catalysed by thioredoxin reductase (NADPH): trxB (M4S28_11240).
* Methylselenic acid => Methaneselenol. 2 NADPH + 2 H+ + Methylselenic acid <=> 2 NADP+ + 2 H2O + Methaneselenol (R09372, EC 1.8.1.9). Catalysed by thioredoxin reductase (NADPH): trxB.
